1262942.0 (lanl/friendlyNets): Purine metabolism
Organism: Roseburia sp. CAG:182
51 reactions and 36 genes.
The model file names no subsystems; reactions are grouped by the subsystem or pathway that their identifiers have in BiGG, VMH, KEGG or MetaCyc, so a group may be only a fragment of its pathway.

1. XTP pyrophosphohydrolase, EC 3.6.1.-, 3.6.1.19, 3.6.1.66
   XTP + H2O -> XMP + PPi + 2 H+  (cytosol)
   Genes: CDF41614.1

2. Xanthosine 5'-phosphate phosphohydrolase, EC 3.1.3.5
   H2O + XMP -> Xanthosine + Phosphate  (cytosol)
   Genes: CDF43784.1

3. Xanthosine:orthophosphate ribosyltransferase, EC 2.4.2.-, 2.4.2.1
   Phosphate + Xanthosine <-> XAN + Ribose 1-phosphate  (cytosol)
   Genes: CDF42830.1

4. XMP:pyrophosphate phosphoribosyltransferase, EC 2.4.2.22, 2.4.2.8
   PRPP + XAN -> PPi + H+ + XMP  (cytosol)
   Genes: CDF43561.1

5. IMP:NAD+ oxidoreductase, EC 1.1.1.205
   H2O + NAD + IMP <-> NADH + H+ + XMP  (cytosol)
   Genes: CDF43171.1

6. inosine:phosphate alpha-D-ribosyltransferase, EC 2.4.2.1, 2.4.2.15
   Phosphate + Inosine <-> Ribose 1-phosphate + HYXN  (cytosol)
   Genes: CDF42830.1

7. IMP:diphosphate phospho-D-ribosyltransferase, EC 2.4.2.8
   PRPP + HYXN -> PPi + H+ + IMP  (cytosol)
   Genes: CDF43310.1

8. IMP:L-aspartate ligase (GDP-forming), EC 6.3.4.4
   GTP + L-Aspartate + IMP -> Phosphate + GDP + 2 H+ + Adenylosuccinate  (cytosol)
   Genes: CDF43662.1

9. N6-(1,2-dicarboxyethyl)AMP AMP-lyase (fumarate-forming), EC 4.3.2.2
   Adenylosuccinate <-> AMP + Fumarate  (cytosol)
   Genes: CDF41875.1 or CDF41875.1

10. 1-(5'-Phosphoribosyl)-5-amino-4-(N-succinocarboxamide)-imidazole AMP-lyase, EC 4.3.2.2
   SAICAR <-> H+ + Fumarate + AICAR  (cytosol)
   Genes: CDF41875.1

11. 1-(5'-Phosphoribosyl)-5-amino-4-imidazolecarboxamide:pyrophosphate phosphoribosyltransferase, EC 2.4.2.7
   AICAR + PPi + H+ <-> 5-Amino-4-imidazolecarboxyamide + PRPP  (cytosol)
   Genes: CDF42011.1

12. AMP:diphosphate phospho-D-ribosyltransferase, EC 2.4.2.7, 2.4.2.8
   PRPP + Adenine -> PPi + AMP + H+  (cytosol)
   Genes: CDF42011.1

13. GMP:diphosphate 5-phospho-alpha-D-ribosyltransferase, EC 2.4.2.22, 2.4.2.7, 2.4.2.8
   PRPP + Guanine -> PPi + H+ + GMP  (cytosol)
   Genes: CDF43310.1

14. Guanosine 5'-monophosphate phosphohydrolase, EC 3.1.3.5
   GMP + H2O -> Guanosine + Phosphate  (cytosol)
   Genes: CDF43784.1

15. guanosine:phosphate alpha-D-ribosyltransferase, EC 2.4.2.1, 2.4.2.15
   Phosphate + Guanosine <-> Guanine + Ribose 1-phosphate  (cytosol)
   Genes: CDF42830.1

16. Deoxyguanosine:orthophosphate ribosyltransferase, EC 2.4.2.1, 2.4.2.4
   Phosphate + Deoxyguanosine <-> Guanine + deoxyribose-1-phosphate  (cytosol)
   Genes: CDF42830.1

17. Guanine aminohydrolase, EC 3.5.4.3
   H2O + H+ + Guanine -> NH3 + XAN  (cytosol)
   Genes: CDF43742.1

18. Deoxyadenosine:orthophosphate ribosyltransferase, EC 2.4.2.1
   Deoxyadenosine + Phosphate <-> Adenine + deoxyribose-1-phosphate  (cytosol)
   Genes: CDF42830.1

19. Adenosine:phosphate alpha-D-ribosyltransferase, EC 2.4.2.1
   Adenosine + Phosphate <-> Adenine + Ribose 1-phosphate  (cytosol)
   Genes: CDF42830.1

20. Deoxyinosine:orthophosphate ribosyltransferase, EC 2.4.2.1, 2.4.2.4
   Deoxyinosine + Phosphate <-> HYXN + deoxyribose-1-phosphate  (cytosol)
   Genes: CDF42830.1

21. ATP:GMP phosphotransferase, EC 2.7.4.8
   ATP + H+ + GMP <-> ADP + GDP  (cytosol)
   Genes: CDF42555.1 or CDF41743.1

22. 10-Formyltetrahydrofolate:5'-phosphoribosyl-5-amino-4-imidazolecarboxamide formyltransferase, EC 2.1.2.3
   10-Formyltetrahydrofolate + AICAR <-> Tetrahydrofolate + FAICAR  (cytosol)
   Genes: CDF41626.1

23. 10-Formyltetrahydrofolate:5'-phosphoribosylglycinamide formyltransferase, EC 2.1.2.2
   10-Formyltetrahydrofolate + GAR <-> H+ + Tetrahydrofolate + N-Formyl-GAR  (cytosol)
   Genes: CDF43103.1

24. 5'-Phosphoribosylformylglycinamide:L-glutamine amido-ligase (ADP-forming), EC 6.3.5.3
   H2O + ATP + L-Glutamine + N-Formyl-GAR -> ADP + Phosphate + L-Glutamate + H+ + 5'-Phosphoribosylformylglycinamidine  (cytosol)
   Genes: CDF41638.1 and CDF41638.1

25. 2-(Formamido)-N1-(5-phosphoribosyl)acetamidine cyclo-ligase (ADP-forming), EC 6.3.3.1
   5'-Phosphoribosylformylglycinamidine + ATP -> AIR + ADP + Phosphate + H+  (cytosol)
   Genes: CDF43104.1

26. IMP 1,2-hydrolase (decyclizing), EC 2.1.2.3, 3.5.4.10
   H2O + IMP <-> FAICAR  (cytosol)
   Genes: CDF41625.1

27. Inosine 5'-monophosphate phosphohydrolase, EC 3.1.3.5, 3.1.3.99
   H2O + IMP -> Phosphate + Inosine  (cytosol)
   Genes: CDF43784.1

28. Adenosine 3',5'-phosphate 5'-nucleotidohydrolase, EC 3.1.4.17, 3.1.4.53
   cAMP + H2O <-> AMP + H+  (cytosol)
   Genes: CDF41567.1

29. guanosine-3',5'-bis(diphosphate) 3'-diphosphohydrolase, EC 3.1.7.2
   Guanosine 3',5'-bis(diphosphate) + H2O -> GDP + PPi  (cytosol)
   Genes: CDF41592.1

30. Inosine 5'-triphosphate pyrophosphohydrolase, EC 3.6.1.-, 3.6.1.19, 3.6.1.8
   ITP + H2O -> PPi + 2 H+ + IMP  (cytosol)
   Genes: CDF41614.1

31. ATP:AMP phosphotransferase, EC 2.7.4.3
   ATP + AMP + H+ <-> 2 ADP  (cytosol)
   Genes: CDF43912.1

32. 2'-Deoxyguanosine 5'-monophosphate phosphohydrolase, EC 3.1.3.5
   dGMP + H2O -> Deoxyguanosine + Phosphate  (cytosol)
   Genes: CDF43784.1

33. 2'-Deoxyguanosine 5'-triphosphate:oxydized-thioredoxin 2'-oxidoreductase, EC 1.17.4.2
   GTP + trdrd -> H2O + dGTP + trdox  (cytosol)
   Genes: CDF41550.1

34. dGTP:pyruvate 2-O-phosphotransferase, EC 2.7.1.40
   dGTP + Pyruvate <-> dGDP + Phosphoenolpyruvate + H+  (cytosol)
   Genes: CDF42149.1

35. dATP:pyruvate 2-O-phosphotransferase, EC 2.7.1.40
   Pyruvate + dATP <-> Phosphoenolpyruvate + H+ + dADP  (cytosol)
   Genes: CDF42149.1

36. ATP:dAMP phosphotransferase, EC 2.7.4.11, 2.7.4.3
   dAMP + ATP + H+ <-> ADP + dADP  (cytosol)
   Genes: CDF43912.1

37. ATP:(d)GMP phosphotransferase, EC 2.7.4.12, 2.7.4.8
   ATP + H+ + dGMP <-> ADP + dGDP  (cytosol)
   Genes: CDF42555.1

38. P1,P4-bis(5'-adenosyl)-tetraphosphate adenylohydrolase, EC 3.6.1.17, 3.6.1.61
   AppppA + H2O <-> ATP + AMP + H+  (cytosol)
   Genes: CDF41461.1

39. 5-carboxyamino-1-(5-phospho-D-ribosyl)imidazole carboxymutase, EC 5.4.99.18
   5-phosphoribosyl-5-carboxyaminoimidazole <-> 5'-Phosphoribosyl-4-carboxy-5-aminoimidazole  (cytosol)
   Genes: CDF43105.1

40. 1-(5-Phosphoribosyl)-5-amino-4-carboxyimidazole:L-aspartate ligase (ADP-forming), EC 6.3.2.6
   5'-Phosphoribosyl-4-carboxy-5-aminoimidazole + ATP + L-Aspartate -> SAICAR + ADP + Phosphate + H+  (cytosol)
   Genes: CDF41874.1

41. ADPribose ribophosphohydrolase, EC 3.6.1.-, 3.6.1.13, 3.6.1.21
   ADPribose + H2O -> AMP + 2 H+ + ribose-5-phosphate  (cytosol)
   Genes: CDF41665.1 or CDF43409.1 or CDF42244.1

42. GTP:pyruvate 2-O-phosphotransferase, EC 2.7.1.40
   Pyruvate + GTP -> GDP + Phosphoenolpyruvate + H+  (cytosol)
   Genes: CDF42149.1

43. ATP:GTP 3'-diphosphotransferase, EC 2.7.6.5
   ATP + GTP -> Guanosine 5'-triphosphate,3'-diphosphate + AMP + 2 H+  (cytosol)
   Genes: CDF41761.1 or CDF42421.1 or CDF43714.1 or CDF41451.1 or CDF41592.1

44. GTP phosphohydrolase (vesicle-releasing), EC 3.6.1.15, 3.6.1.5, 3.6.5.1
   H2O + GTP -> Phosphate + GDP + H+  (cytosol)
   Genes: CDF41851.1 or CDF41806.1

45. 2'-Deoxyadenosine 5'-monophosphate phosphohydrolase, EC 3.1.3.5
   H2O + dAMP -> Phosphate + Deoxyadenosine  (cytosol)
   Genes: CDF43784.1

46. 2'-Deoxyguanosine 5'-diphosphate:oxidized-thioredoxin 2'-oxidoreductase, EC 1.17.4.1
   GDP + trdrd -> H2O + dGDP + trdox  (cytosol)
   Genes: CDF41662.1

47. ATP:carbamate phosphotransferase, EC 2.7.2.2
   ATP + CO2 + NH3 <-> ADP + 2 H+ + Carbamoylphosphate  (cytosol)
   Genes: CDF42315.1

48. 2'-Deoxyinosine-5'-triphosphate pyrophosphohydrolase, EC 3.6.1.-, 3.6.1.19
   dITP + H2O -> dIMP + PPi + 2 H+  (cytosol)
   Genes: CDF41614.1

49. 2'-Deoxyadenosine 5'-triphosphate:oxydized-thioredoxin 2'-oxidoreductase, EC 1.17.4.2
   ATP + trdrd -> H2O + dATP + trdox  (cytosol)
   Genes: CDF41550.1

50. rxn04457
   5-Hydroxy-2-oxo-4-ureido-2,5-dihydro-1H-imidazole-5-carboxylate -> (R)-Allantoin + CO2  (cytosol)

51. ATP:GDP phosphotransferase, EC 2.7.4.6
   ATP + GDP -> ADP + GTP  (cytosol)